Pentose phosphate pathway in Mycobacterium bovis BCG str. Mexico
Subsystem of Path2Models BMID000000140279, a genome-scale metabolic model of Mycobacterium bovis BCG str. Mexico. It holds 21 reactions and 35 genes.
The model assigns no subsystems; reactions are grouped by the KEGG pathway of their KEGG reaction, so a group may be only a fragment of its pathway. Arrows are two-way because the pipeline did not curate directions.

reaction | equation | compartment | EC | gene rule | PMID
D-fructose-1,6-bisphosphate D-glyceraldehyde-3-phosphate-lyase (glycerone-phosphate-forming) | D-fructofuranose 1,6-bisphosphate(4-) <=> D-glyceraldehyde 3-phosphate + glycerone phosphate | intracellular | 4.1.2.13 | BCGMEX_0371c or MetaCyc_GJXR_375_MONOMER | -
2-deoxy-D-ribose-5-phosphate acetaldehyde-lyase (D-glyceraldehyde-3-phosphate-forming) | D-glyceraldehyde 3-phosphate + acetaldehyde <=> 2-deoxy-D-ribofuranose 5-phosphate(2-) | intracellular | 4.1.2.4 | BCGMEX_0490 or MetaCyc_GJXR_494_MONOMER | -
R02750 | H(+) + 2-deoxy-D-ribofuranose 5-phosphate(2-) + ADP <=> ATP + Deoxyribose | intracellular | 2.7.1.15 | BCGMEX_2445 | -
2-deoxy-D-ribose 1-phosphate 1,5-phosphomutase | 2-deoxy-alpha-D-ribose 1-phosphate(2-) <=> 2-deoxy-D-ribofuranose 5-phosphate(2-) | intracellular | 5.4.2.7 | MetaCyc_GJXR_3413_MONOMER | -
Sedoheptulose-7-phosphate:D-glyceraldehyde-3-phosphate glycolaldehyde transferase | sedoheptulose 7-phosphate(2-) + D-glyceraldehyde 3-phosphate <=> D-xylulose 5-phosphate(2-) + D-ribose 5-phosphate | intracellular | 2.2.1.1 | BCGMEX_1482c or MetaCyc_GJXR_1504_MONOMER | -
ATP:D-ribose-5-phosphate diphosphotransferase | H(+) + AMP + 5-phosphoribosyl diphosphate <=> ATP + D-ribose 5-phosphate | intracellular | 2.7.6.1 | BCGMEX_1046c or MetaCyc_GJXR_1061_MONOMER | -
ATP:D-ribose 5-phosphotransferase | H(+) + ADP + D-ribose 5-phosphate <=> ATP + beta-D-ribose | intracellular | 2.7.1.15 | BCGMEX_2445 | -
D-ribose-5-phosphate aldose-ketose-isomerase | D-ribulose 5-phosphate(2-) <=> D-ribose 5-phosphate | intracellular | 5.3.1.20, 5.3.1.6 | BCGMEX_2475c or MetaCyc_GJXR_2506_MONOMER | -
D-Ribose 1,5-phosphomutase | alpha-D-ribose 1-phosphate(2-) <=> D-ribose 5-phosphate | intracellular | 5.4.2.2, 5.4.2.7 | BCGMEX_3090c | -
D-Ribulose-5-phosphate 3-epimerase | D-xylulose 5-phosphate(2-) <=> D-ribulose 5-phosphate(2-) | intracellular | 5.1.3.1 | BCGMEX_1441 or MetaCyc_GJXR_1463_MONOMER | -
6-phospho-D-gluconate:NADP+ 2-oxidoreductase (decarboxylating) | CO(2) + D-ribulose 5-phosphate(2-) + NADPH <=> 6-phosphonatooxy-D-gluconate + NADP(+) | intracellular | 1.1.1.-, 1.1.1.44 | BCGMEX_1155 or BCGMEX_1861c or MetaCyc_GJXR_1885_MONOMER | -
6-Phospho-D-glucono-1,5-lactone lactonohydrolase | H2O + 6-O-phosphono-D-glucono-1,5-lactone <=> H(+) + 6-phosphonatooxy-D-gluconate | intracellular | 3.1.1.31 | BCGMEX_1478c or MetaCyc_GJXR_1500_MONOMER | -
D-glucose-6-phosphate:NADP+ 1-oxidoreductase | H(+) + 6-O-phosphono-D-glucono-1,5-lactone + NADPH <=> NADP(+) + beta-D-glucose 6-phosphate(2-) | intracellular | 1.1.1.49 | BCGMEX_1154 or BCGMEX_1480c or MetaCyc_GJXR_1171_MONOMER or MetaCyc_GJXR_1502_MONOMER | -
alpha-D-Glucose 6-phosphate ketol-isomerase | alpha-D-glucose 6-phosphate(2-) <=> beta-D-glucose 6-phosphate(2-) | intracellular | 5.1.3.15, 5.3.1.9 | BCGMEX_0971c | -
D-Fructose 6-phosphate:D-glyceraldehyde-3-phosphate glycolaldehyde transferase | D-xylulose 5-phosphate(2-) + D-erythrose 4-phosphate(2-) <=> D-glyceraldehyde 3-phosphate + beta-D-fructofuranose 6-phosphate(2-) | intracellular | 2.2.1.1 | BCGMEX_1482c or MetaCyc_GJXR_1504_MONOMER | -
sedoheptulose-7-phosphate:D-glyceraldehyde-3-phosphate glyceronetransferase | D-erythrose 4-phosphate(2-) + beta-D-fructofuranose 6-phosphate(2-) <=> sedoheptulose 7-phosphate(2-) + D-glyceraldehyde 3-phosphate | intracellular | 2.2.1.2 | BCGMEX_1481c or MetaCyc_GJXR_1503_MONOMER | -
ATP:D-fructose-6-phosphate 1-phosphotransferase | H(+) + D-fructofuranose 1,6-bisphosphate(4-) + ADP <=> ATP + beta-D-fructofuranose 6-phosphate(2-) | intracellular | 2.7.1.11 | BCGMEX_2032c or BCGMEX_3028c or BCGMEX_1131c or MetaCyc_GJXR_2056_MONOMER or MetaCyc_GJXR_3068_MONOMER | -
D-Fructose-1,6-bisphosphate 1-phosphohydrolase | H2O + D-fructofuranose 1,6-bisphosphate(4-) <=> beta-D-fructofuranose 6-phosphate(2-) + phosphate | intracellular | 3.1.3.11 | BCGMEX_1131c or BCGMEX_2032c or BCGMEX_3028c or MetaCyc_GJXR_1148_MONOMER | -
alpha-D-Glucose 6-phosphate ketol-isomerase | beta-D-fructofuranose 6-phosphate(2-) <=> alpha-D-glucose 6-phosphate(2-) | intracellular | 5.3.1.9 | BCGMEX_0971c or MetaCyc_GJXR_985_MONOMER | -
ADP:D-fructose-6-phosphate 1-phosphotransferase | H(+) + AMP + D-fructofuranose 1,6-bisphosphate(4-) <=> ADP + beta-D-fructofuranose 6-phosphate(2-) | intracellular | 2.7.1.146 | BCGMEX_1131c or BCGMEX_2032c or BCGMEX_3028c | -
ATP:(R)-glycerate 2-phosphotransferase | H(+) + 2-phospho-D-glycerate + ADP <=> D-glycerate + ATP | intracellular | 2.7.1.165, 2.7.1.31 | MetaCyc_GJXR_2233_MONOMER | -

Genes: BCGMEX_0371c, MetaCyc_GJXR_375_MONOMER, BCGMEX_2032c, BCGMEX_3028c, BCGMEX_1131c, MetaCyc_GJXR_2056_MONOMER, MetaCyc_GJXR_3068_MONOMER, MetaCyc_GJXR_1148_MONOMER, BCGMEX_0971c, MetaCyc_GJXR_985_MONOMER, BCGMEX_2445, BCGMEX_0490, MetaCyc_GJXR_494_MONOMER, BCGMEX_1046c, MetaCyc_GJXR_1061_MONOMER, BCGMEX_1482c, MetaCyc_GJXR_1504_MONOMER, BCGMEX_2475c, MetaCyc_GJXR_2506_MONOMER, BCGMEX_1441, MetaCyc_GJXR_1463_MONOMER, BCGMEX_1155, BCGMEX_1861c, MetaCyc_GJXR_1885_MONOMER, BCGMEX_1478c, MetaCyc_GJXR_1500_MONOMER, BCGMEX_1154, BCGMEX_1480c, MetaCyc_GJXR_1171_MONOMER, MetaCyc_GJXR_1502_MONOMER, BCGMEX_1481c, MetaCyc_GJXR_1503_MONOMER, BCGMEX_3090c, MetaCyc_GJXR_3413_MONOMER, MetaCyc_GJXR_2233_MONOMER